One subsystem of filtered-Reactions.tbl (DriesClose/Validation-PaRMMoSaHN), a genome-scale metabolic model of an organism or community that the file does not name: 26 reactions and 14 genes.

- ATP + Butyrate <-> ADP + Butanoylphosphate in the cytosol. ATP:butanoate 1-phosphotransferase (EC 2.7.2.14, 2.7.2.7), encoded by OCPOBL_18940 or OCPOBL_21670. KEGG R01688; MetaNetX MNXR107122.
- NAD + (S)-3-Hydroxybutyryl-CoA <-> H+ + NADH + Acetoacetyl-CoA in the cytosol. (S)-3-Hydroxybutanoyl-CoA:NAD+ oxidoreductase (EC 1.1.1.35), encoded by OCPOBL_18975. KEGG R01975; MetaNetX MNXR100541.
- 2 Acetyl-CoA <-> CoA + Acetoacetyl-CoA in the cytosol. Acetyl-CoA:acetyl-CoA C-acetyltransferase (EC 2.3.1.16, 2.3.1.9), encoded by OCPOBL_18985. KEGG R00238; MetaNetX MNXR95194.
- NAD + (S)-3-Hydroxyhexadecanoyl-CoA <-> H+ + NADH + 3-Oxopalmitoyl-CoA in the cytosol. (S)-3-Hydroxyhexadecanoyl-CoA:NAD+ oxidoreductase (EC 1.1.1.35), encoded by OCPOBL_18975. KEGG R04737; MetaNetX MNXR100548.
- NAD + (S)-3-Hydroxydodecanoyl-CoA <-> H+ + NADH + 3-Oxododecanoyl-CoA in the cytosol. (S)-3-Hydroxydodecanoyl-CoA:NAD+ oxidoreductase (EC 1.1.1.35), encoded by OCPOBL_18975. KEGG R04741; MetaNetX MNXR100546.
- NAD + (S)-Hydroxydecanoyl-CoA <-> H+ + NADH + 3-Oxodecanoyl-CoA in the cytosol. (S)-Hydroxydecanoyl-CoA:NAD+ oxidoreductase (EC 1.1.1.35), encoded by OCPOBL_18975. KEGG R04743; MetaNetX MNXR100545.
- NAD + (S)-Hydroxyoctanoyl-CoA <-> H+ + NADH + 3-Oxooctanoyl-CoA in the cytosol. (S)-Hydroxyoctanoyl-CoA:NAD+ oxidoreductase (EC 1.1.1.35), encoded by OCPOBL_18975. KEGG R04745; MetaNetX MNXR100544.
- NAD + (S)-Hydroxyhexanoyl-CoA <-> H+ + NADH + 3-Oxohexanoyl-CoA in the cytosol. (S)-Hydroxyhexanoyl-CoA:NAD+ oxidoreductase (EC 1.1.1.35), encoded by OCPOBL_18975. KEGG R04748; MetaNetX MNXR100543.
- Acetyl-CoA + Butyryl-CoA <-> CoA + 3-Oxohexanoyl-CoA in the cytosol. butanoyl-CoA:acetyl-CoA C-butanoyltransferase (EC 2.3.1.9, 2.3.1.16), encoded by OCPOBL_18985. KEGG R01177; MetaNetX MNXR95196.
- NAD + 3alpha,7alpha,24-Trihydroxy-5beta-cholestanoyl-CoA <-> H+ + NADH + 3alpha,7alpha-Dihydroxy-5beta-24-oxocholestanoyl-CoA in the cytosol. 3alpha,7alpha,24-trihydroxy-5beta-cholestanoyl-CoA:NAD+ oxidoreductase (EC 1.1.1.35), encoded by OCPOBL_18975. KEGG R04810; MetaNetX MNXR109134.
- NAD + 3alpha,7alpha,12alpha,24-Tetrahydroxy-5beta-cholestanoyl-CoA <-> H+ + NADH + 3alpha,7alpha,12alpha-Trihydroxy-5beta-24-oxocholestanoyl-CoA in the cytosol. 3alpha,7alpha,12alpha,24-tetrahydroxy-5beta-cholestanoyl-CoA:NAD+ oxidoreductase (EC 1.1.1.35), encoded by OCPOBL_18975. KEGG R04812; MetaNetX MNXR109136.
- NAD + (24R,25R)-3alpha,7alpha,12alpha,24-Tetrahydroxy-5beta-cholestan-26- oyl-CoA <-> H+ + NADH + 3alpha,7alpha,12alpha-Trihydroxy-5beta-24-oxocholestanoyl-CoA in the cytosol. 3alpha,7alpha,12alpha,24-tetrahydroxy-5beta-cholestanoyl-CoA:NAD+ oxidoreductase (EC 1.1.1.35), encoded by OCPOBL_18975.
- NAD + (Hydroxymethylphenyl)succinyl-CoA <-> H+ + NADH + Benzoylsuccinyl-CoA in the cytosol. (3S)-3-Hydroxyacyl-CoA:NAD+ oxidoreductase (EC 1.1.1.35), encoded by OCPOBL_18975. KEGG R05575; MetaNetX MNXR109693.
- H+ + NADH + 3-Oxoadipyl-CoA -> NAD + (3S)-3-Hydroxyadipyl-CoA in the cytosol. (S)-3-hydroxyacyl-CoA:NAD+ oxidoreductase (EC 1.1.1.35), encoded by OCPOBL_18975. KEGG R06941; MetaNetX MNXR100555.
- NAD + (S)-3-Hydroxyacyl-CoA <-> H+ + NADH + 3-Oxoacyl-CoA in the cytosol. (3S)-3-Hydroxyacyl-CoA:NAD+ oxidoreductase (EC 1.1.1.35), encoded by OCPOBL_18975. KEGG R01778; MetaNetX MNXR100551.
- H+ + NADH + 3-Oxotetradecanoyl-CoA -> NAD + (S)-3-Hydroxytetradecanoyl-CoA in the cytosol. (S)-3-Hydroxytetradecanoyl-CoA:NAD+ oxidoreductase (EC 1.1.1.35), encoded by OCPOBL_18975. KEGG R04739; MetaNetX MNXR100547.
- NAD + 3-Hydroxy-OPC8-CoA <-> H+ + NADH + 3-Oxo-OPC8-CoA in the cytosol. rxn07680 (EC 1.1.1.35), encoded by OCPOBL_18975. KEGG R07890; MetaNetX MNXR111473.
- NAD + 3-Hydroxy-OPC6-CoA <-> H+ + NADH + 3-Oxo-OPC6-CoA in the cytosol. rxn07684 (EC 1.1.1.35), encoded by OCPOBL_18975. KEGG R07894; MetaNetX MNXR111477.
- NAD + 3-Hydroxy-OPC4-CoA <-> H+ + NADH + 3-Oxo-OPC4-CoA in the cytosol. rxn07688 (EC 1.1.1.35), encoded by OCPOBL_18975. KEGG R07898; MetaNetX MNXR111481.
- NAD + 3-Hydroxy-5-methylhex-4-enoyl-CoA <-> H+ + NADH + 5-Methyl-3-oxo-4-hexenoyl-CoA in the cytosol. 3-hydroxy-5-methylhex-4-enoyl-CoA:NAD+ oxidoreductase (EC 1.1.1.35), encoded by OCPOBL_18975. KEGG R08094; MetaNetX MNXR111673.
- NAD + (S)-3-Hydroxyoctadecanoyl-CoA -> H+ + NADH + 3-Oxostearoyl-CoA in the cytosol. 3-hydroxyacyl-CoA dehydrogenase (3-oxooctadecanoyl-CoA) (EC 1.1.1.35), encoded by OCPOBL_18975.
- NAD + (2R)-3-hydroxy-2-methylpropanoate <-> H+ + NADH + (2S)-2-methyl-3-oxopropanoate in the cytosol. 3-Hydroxy-2-methylpropanoate:NAD+ oxidoreductase (EC 1.1.1.35), encoded by OCPOBL_18975.
- CO2 + H+ + Acetyl-CoA + 2 Reducedferredoxin <-> Pyruvate + CoA + 2 Oxidizedferredoxin in the cytosol. pyruvate ferredoxin oxidoreductase (EC 1.2.7.1, 1.2.7.2), encoded by OCPOBL_25175.
- Pyruvate + 2 H+ + CoA + FMN -> CO2 + Acetyl-CoA + FMNH2 in the cytosol. PDH2 (EC 1.2.7.1, 1.2.7.2), encoded by OCPOBL_25175.
- CoA + 2-Oxobutyrate + 2 Oxidizedferredoxin -> CO2 + H+ + Propionyl-CoA + 2 Reducedferredoxin in the cytosol. 2-oxobutanoate:ferredoxin 2-oxidoreductase (CoA-propionylating) (EC 1.2.7.1, 1.2.7.2), encoded by (OCPOBL_00450 or OCPOBL_19105 or OCPOBL_28265) and (OCPOBL_00455 or OCPOBL_19100 or OCPOBL_28270) and (OCPOBL_03960 or OCPOBL_26950) and OCPOBL_25175.
- 2 NADH + Crotonyl-CoA + 2 Oxidizedferredoxin -> 2 NAD + Butyryl-CoA + 2 Reducedferredoxin in the cytosol. Butyryl-CoA dehydrogenase (Etf complex) (EC 1.3.1.109), encoded by OCPOBL_18970.

Subsystem: pyruvate fermentation to butanoate